ST31246_grampos_2022gapclosed (jeremymchacon/comets_protocols): Fatty Acid Metabolism
Organism: an organism or community that the file does not name
18 reactions and 13 genes.
The model file names no subsystems; reactions are grouped by the subsystem or pathway that their identifiers have in BiGG, VMH, KEGG or MetaCyc, so a group may be only a fragment of its pathway.

reaction | equation | compartment | EC | gene rule | PMID
DESAT18: Stearoyl CoA desaturase  n C180CoA   n C181CoA | H+ + NADPH + O2 + Stearoyl-CoA (n-C18:0CoA) -> 2 H2O + NADP+ + Octadecenoyl-CoA (n-C18:1CoA) | cytosol | 1.14.19.1 | ST2698409189 | -
PLCD | H2O + Phosphatidyl 1D myo inositol -> 1,2-Diacyl-sn-glycerol (dihexadecanoyl, n-C16:0) + H+ + 1D-myo-Inositol 1-phosphate | cytosol | - | ST2698409214 | -
PLIPA1E160 | H2O + Phosphatidylethanolamine (dihexadecanoyl, n-C16:0) -> 2-Acyl-sn-glycero-3-phosphoethanolamine (n-C16:0) + H+ + Hexadecanoate (n-C16:0) | cytosol | 3.1.1.32 | - | -
FAO2: Fatty acid oxidation (n-C16:0) | ATP + 8 CoA + 7 FAD + 7 H2O + Hexadecanoate (n-C16:0) + 7 NAD+ -> 8 Acetyl-CoA + AMP + 7 FADH2 + 7 H+ + 7 NADH + Diphosphate | cytosol | - | (G_ST2698414851 and ST2698415289) or (G_ST2698409178 and ST2698409179 and ST2698410543 and ST2698414992) | -
FAS80_L: Fatty acid synthase  n C80   lumped reaction | Acetyl-CoA + 8 H+ + 3 Malonyl-CoA + 6 NADPH -> 3 CO2 + 4 CoA + 2 H2O + 6 NADP+ + Octanoate (n-C8:0) | cytosol | 2.3.1.85 | G_ST2698411386 or (G_ST2698408529 and ST2698408846 and ST2698416094) | -
FAS100: Fatty acid synthase  n C100 | 3 H+ + Malonyl-CoA + 2 NADPH + Octanoate (n-C8:0) -> CO2 + CoA + Decanoate (n-C10:0) + H2O + 2 NADP+ | cytosol | 2.3.1.85 | G_ST2698411386 or (G_ST2698408529 and ST2698408846 and ST2698416094) | -
FAS120: Fatty acid synthase  n C120 | Decanoate (n-C10:0) + 3 H+ + Malonyl-CoA + 2 NADPH -> CO2 + CoA + Dodecanoate (n-C12:0) + H2O + 2 NADP+ | cytosol | 2.3.1.85 | G_ST2698411386 or (G_ST2698408529 and ST2698408846 and ST2698416094) | -
FAS140: Fatty acid synthase  n C140 | Dodecanoate (n-C12:0) + 3 H+ + Malonyl-CoA + 2 NADPH -> CO2 + CoA + H2O + 2 NADP+ + Tetradecanoate (n-C14:0) | cytosol | 2.3.1.85 | G_ST2698411386 or ST2698414051 or (G_ST2698408529 and ST2698408846 and ST2698416094) | -
FAO1: Fatty acid oxidation (tetradecanoate) | ATP + 7 CoA + 6 FAD + 6 H2O + 6 NAD+ + Tetradecanoate (n-C14:0) -> 7 Acetyl-CoA + AMP + 6 FADH2 + 6 H+ + 6 NADH + Diphosphate | cytosol | - | (G_ST2698414851 and ST2698415289) or (G_ST2698409178 and ST2698409179 and ST2698410543 and ST2698414992) | -
FAS160: Fatty acid synthase  n C160 | 3 H+ + Malonyl-CoA + 2 NADPH + Tetradecanoate (n-C14:0) -> CO2 + CoA + H2O + Hexadecanoate (n-C16:0) + 2 NADP+ | cytosol | 2.3.1.85 | G_ST2698411386 or (G_ST2698408529 and ST2698408846 and ST2698416094) | -
FAS180: Fatty acid synthase  n C180 | 3 H+ + Hexadecanoate (n-C16:0) + Malonyl-CoA + 2 NADPH -> CO2 + CoA + H2O + 2 NADP+ + Octadecanoate (n-C18:0) | cytosol | 2.3.1.85 | G_ST2698411386 or (G_ST2698408529 and ST2698408846 and ST2698416094) | -
FAO3: Fatty acid oxidation (octadecanoate) | ATP + 9 CoA + 8 FAD + 8 H2O + 8 NAD+ + Octadecanoate (n-C18:0) -> 9 Acetyl-CoA + AMP + 8 FADH2 + 8 H+ + 8 NADH + Diphosphate | cytosol | - | (G_ST2698414851 and ST2698415289) or (G_ST2698409178 and ST2698409179 and ST2698410543 and ST2698414992) | -
FAS200 | 3 H+ + Malonyl-CoA + 2 NADPH + Octadecanoate (n-C18:0) -> CO2 + CoA + H2O + 2 NADP+ + Arachidic acid | cytosol | - | G_ST2698408529 and ST2698408846 and ST2698416094 | -
FAS181: Fatty acid synthase  n C181 | 4 H+ + Hexadecanoate (n-C16:0) + Malonyl-CoA + 3 NADPH + O2 -> CO2 + CoA + 3 H2O + 3 NADP+ + Octadecenoate (n-C18:1) | cytosol | - | G_ST2698408529 and ST2698408846 and ST2698416094 | -
FAO10 | ATP + 9 CoA + 7 FAD + 8 H2O + 8 NAD+ + Octadecenoate (n-C18:1) -> 9 Acetyl-CoA + AMP + 7 FADH2 + 8 H+ + 8 NADH + Diphosphate | cytosol | - | G_ST2698409178 and ST2698409179 and ST2698410543 and ST2698414992 | -
FAS161: Fatty acid synthase  n C161 | 4 H+ + Malonyl-CoA + 3 NADPH + O2 + Tetradecanoate (n-C14:0) -> CO2 + CoA + 3 H2O + Hexadecenoate (n-C16:1) + 3 NADP+ | cytosol | - | G_ST2698408529 and ST2698408846 and ST2698416094 | -
FAO11 | ATP + 8 CoA + 6 FAD + 7 H2O + Hexadecenoate (n-C16:1) + 7 NAD+ -> 8 Acetyl-CoA + AMP + 6 FADH2 + 7 H+ + 7 NADH + Diphosphate | cytosol | - | G_ST2698409178 and ST2698409179 and ST2698410543 and ST2698414992 | -
PLIPA1E180 | H2O + Phosphatidylethanolamine (dioctadecanoyl, n-C18:0) -> 2-Acyl-sn-glycero-3-phosphoethanolamine (n-C18:0) + H+ + Octadecanoate (n-C18:0) | cytosol | 3.1.1.32 | - | -